AGORA2 Streptococcus pneumoniae GA17971: Purine synthesis
Organism: Streptococcus pneumoniae GA17971
11 reactions and 11 genes.

- N6-(1,2-Dicarboxyethyl)-AMP <=> AMP + Fumarate in the cytosol. adenylsuccinate lyase (EC 4.3.2.2), encoded by SPAR52_RS04405.
- (S)-2-[5-Amino-1-(5-phospho-D-ribosyl)imidazole-4-carboxamido]succinate <=> 5-Amino-1-(5-Phospho-D-ribosyl)imidazole-4-carboxamide + Fumarate in the cytosol. adenylosuccinate lyase (EC 4.3.2.2), encoded by SPAR52_RS04405.
- 10-Formyltetrahydrofolate + 5-Amino-1-(5-Phospho-D-ribosyl)imidazole-4-carboxamide <=> 5-Formamido-1-(5-phospho-D-ribosyl)imidazole-4-carboxamide + 5,6,7,8-Tetrahydrofolate in the cytosol. Phosphoribosylaminoimidazolecarboxamide Formyltransferase (EC 2.1.2.3), encoded by 760793.3.79_12.peg or 760793.3.80_12.peg.
- H2O + IMP <=> 5-Formamido-1-(5-phospho-D-ribosyl)imidazole-4-carboxamide in the cytosol. IMP Cyclohydrolase (EC 2.1.2.3, 3.5.4.10), encoded by 760793.3.79_12.peg or 760793.3.80_12.peg.
- L-glutamine + H2O + 5-Phospho-alpha-D-ribose 1-diphosphate => L-glutamate + Diphosphate + 5-Phospho-beta-D-ribosylamine in the cytosol. Glutamine Phosphoribosyldiphosphate Amidotransferase (EC 2.4.2.14), encoded by 760793.3.76.peg.
- ATP + Glycine + 5-Phospho-beta-D-ribosylamine => ADP + N1-(5-Phospho-D-ribosyl)glycinamide + H+ + phosphate in the cytosol. phosphoribosylglycinamide synthetase (EC 6.3.4.13), encoded by 760793.3.81.peg.
- 10-Formyltetrahydrofolate + N1-(5-Phospho-D-ribosyl)glycinamide => N2-Formyl-N1-(5-phospho-D-ribosyl)glycinamide + H+ + 5,6,7,8-Tetrahydrofolate in the cytosol. phosphoribosylglycinamide formyltransferase, irreversible (EC 2.1.2.2), encoded by 760793.3.78_3.peg.
- ATP + N2-Formyl-N1-(5-phospho-D-ribosyl)glycinamide + L-glutamine + H2O => ADP + 2-(Formamido)-N1-(5-phospho-D-ribosyl)acetamidine + L-glutamate + H+ + phosphate in the cytosol. Phosphoribosylformylglycinamidine Synthase (EC 6.3.5.3), encoded by 760793.3.75_5_6.peg or 760793.3.75_5_6.peg.
- ATP + 2-(Formamido)-N1-(5-phospho-D-ribosyl)acetamidine => ADP + 5-amino-1-(5-phospho-D-ribosyl)imidazole + 2 H+ + phosphate in the cytosol. phosphoribosylaminoimidazole synthase (EC 6.3.3.1), encoded by 760793.3.77_8.peg.
- 5-amino-1-(5-phospho-D-ribosyl)imidazole + ATP + Bicarbonate => 5-amino-1-(5-phospho-D-ribosyl)imidazole-4-carboxylate + ADP + H+ + phosphate in the cytosol. Phosphoribosylaminoimidazole carboxylase (EC 4.1.1.21), encoded by 760793.3.83_22.peg or 760793.3.84_9.peg.
- 5-amino-1-(5-phospho-D-ribosyl)imidazole-4-carboxylate + L-aspartate + ATP => (S)-2-[5-Amino-1-(5-phospho-D-ribosyl)imidazole-4-carboxamido]succinate + ADP + H+ + phosphate in the cytosol. phosphoribosylaminoimidazolesuccinocarboxamide synthase (EC 6.3.2.6), encoded by 760793.3.74_10.peg.

Genes: SPAR52_RS04405, 760793.3.79_12.peg, 760793.3.80_12.peg, 760793.3.83_22.peg, 760793.3.84_9.peg, 760793.3.78_3.peg, 760793.3.76.peg, 760793.3.81.peg, 760793.3.77_8.peg, 760793.3.74_10.peg, 760793.3.75_5_6.peg